Valine, leucine, and isoleucine metabolism in an organism or community that the file does not name
Subsystem of SRR9206427.asm1 (Gibbons-Lab/2021_microbiome_course_data), a genome-scale metabolic model of an organism or community that the file does not name. It holds 22 reactions and 23 genes.
The model file names no subsystems; reactions are grouped by the subsystem or pathway that their identifiers have in BiGG, VMH, KEGG or MetaCyc, so a group may be only a fragment of its pathway.

reaction | equation | compartment | EC | gene rule | PMID
3AIBT2: L 3 aminoisobutyrate transaminase | L-Alanine + (S)-Methylmalonate semialdehyde <-> L-3-Amino-isobutanoate + Pyruvate | cytosol | - | k141_128_76 | -
ACHBS: 2-aceto-2-hydroxybutanoate synthase | 2-Oxobutanoate + H+ + Pyruvate -> (S)-2-Aceto-2-hydroxybutanoate + CO2 | cytosol | 2.2.1.6 | k141_179_103 or k141_311_62 or k141_475_144 or (k141_311_62 and k141_77_174) or (k141_475_144 and k141_77_174) | -
KARA2: Ketol-acid reductoisomerase (2-Acetolactate) | (S)-2-Aceto-2-hydroxybutanoate + H+ + NADPH <-> (R)-2,3-Dihydroxy-3-methylpentanoate + NADP+ | cytosol | 1.1.1.86 | k141_475_147 | -
DHAD2: Dihydroxy-acid dehydratase (2,3-dihydroxy-3-methylpentanoate) | (R)-2,3-Dihydroxy-3-methylpentanoate -> (S)-3-Methyl-2-oxopentanoate + H2O | cytosol | 4.2.1.9 | k141_475_143 | -
ILETA: Isoleucine transaminase | 2-Oxoglutarate + L-Isoleucine <-> (S)-3-Methyl-2-oxopentanoate + L-Glutamate | cytosol | 2.6.1.42 | k141_144_62 or k141_334_31 | -
LEUTA: Leucine transaminase | 2-Oxoglutarate + L-Leucine <-> 4-Methyl-2-oxopentanoate + L-Glutamate | cytosol | 2.6.1.42, 2.6.1.6, 2.6.1.67 | k141_144_62 or k141_334_31 | -
LEUTAi: Leucine transaminase (irreversible) | 4-Methyl-2-oxopentanoate + L-Glutamate -> 2-Oxoglutarate + L-Leucine | cytosol | 2.6.1.42, 2.6.1.6, 2.6.1.67 | k141_144_97 | -
VALTA: Valine transaminase | 2-Oxoglutarate + L-Valine <-> 3-Methyl-2-oxobutanoate + L-Glutamate | cytosol | 2.6.1.42, 2.6.1.6 | k141_144_62 or k141_334_31 or k141_371_27 | -
IPPS: 2-isopropylmalate synthase | 3-Methyl-2-oxobutanoate + Acetyl-CoA + H2O -> 3-Carboxy-3-hydroxy-4-methylpentanoate + CoA + H+ | cytosol | 2.3.3.13 | k141_262_2 or k141_262_5 | -
IPPMIb: 2-isopropylmalate hydratase | 2-Isopropylmaleate + H2O <-> 3-Carboxy-3-hydroxy-4-methylpentanoate | cytosol | 4.2.1.33 | k141_262_3 or k141_262_4 or (k141_262_3 and k141_262_4) | -
VPAMTr: Valine-pyruvate aminotransferase | 3-Methyl-2-oxobutanoate + L-Alanine <-> Pyruvate + L-Valine | cytosol | 2.6.1.66 | k141_277_187 | -
ACLS: Acetolactate synthase | H+ + 2 Pyruvate -> (S)-2-Acetolactate + CO2 | cytosol | 2.2.1.6 | k141_179_103 or k141_311_62 or k141_475_144 or (k141_311_62 and k141_77_174) or (k141_475_144 and k141_77_174) | -
KARA1: Ketol-acid reductoisomerase (2,3-dihydroxy-3-methylbutanoate) | (R)-2,3-Dihydroxy-3-methylbutanoate + NADP+ <-> (S)-2-Acetolactate + H+ + NADPH | cytosol | 1.1.1.383, 1.1.1.86 | k141_475_147 | -
DHAD1: Dihydroxy-acid dehydratase (2,3-dihydroxy-3-methylbutanoate) | (R)-2,3-Dihydroxy-3-methylbutanoate -> 3-Methyl-2-oxobutanoate + H2O | cytosol | 4.2.1.9 | k141_475_143 | -
IBHH | 2 methylbutyraldehyde + NADH <-> H+ + Isobutanol + NAD+ | cytosol | - | k141_183_168 | -
IPMD: 3-isopropylmalate dehydrogenase | 3-Carboxy-2-hydroxy-4-methylpentanoate + NAD+ -> 3-Carboxy-4-methyl-2-oxopentanoate + H+ + NADH | cytosol | 1.1.1.85 | k141_262_6 or k141_475_151 | -
OMCDC: 2-Oxo-4-methyl-3-carboxypentanoate decarboxylation | 3-Carboxy-4-methyl-2-oxopentanoate + H+ -> 4-Methyl-2-oxopentanoate + CO2 | cytosol | 1.1.1.85 | k141_262_6 or k141_334_31 or k141_475_151 (can also be spontaneous) | -
IPPMIa: 3-isopropylmalate dehydratase | 3-Carboxy-2-hydroxy-4-methylpentanoate <-> 2-Isopropylmaleate + H2O | cytosol | 4.2.1.33 | k141_262_3 or k141_262_4 or (k141_262_3 and k141_262_4) | -
IVCS: Isovaleryl CoA synthetase | 3-Methylbutanoic acid + ATP + CoA -> AMP + Isovaleryl-CoA + Diphosphate | cytosol | - | k141_379_2 | -
MMSAD1: Methylmalonate semialdehyde dehydrogenase | 2-Methyl-3-oxopropanoate + CoA + NAD+ -> CO2 + NADH + Propanoyl-CoA | cytosol | 1.2.1.27 | k141_429_85 | -
THRD_L: L-threonine deaminase | L-Threonine -> 2-Oxobutanoate + Ammonium | cytosol | 4.3.1.19 | k141_156_42 or k141_179_119 or k141_475_144 | -
ilvg: Isoleucine biosynthesi step i | 2-Oxobutanoate + Hydroxy ethyl Thiamin diphosphate -> (S)-2-Aceto-2-hydroxybutanoate + Thiamine diphosphate | cytosol | - | k141_475_144 | -